One subsystem of PlantCoreMetabolism v2.0.0 (cropsinsilico/tissue-specific-FBA-models), a genome-scale metabolic model of an organism or community that the file does not name: 18 reactions.

- 3-Phosphoglycerate <-> 2-PG in the plastid. 3PGAREARR-RXN:Phosphoglycerate mutase (EC 5.4.2.1), no gene assigned.
- 2-PG <-> H2O + PHOSPHO-ENOL-PYRUVATE in the plastid. 2PGADEHYDRAT-RXN:Phosphopyruvate hydratase (EC 4.2.1.11), no gene assigned.
- 0.9 H+ + PHOSPHO-ENOL-PYRUVATE + 0.2 aADP + 0.8 ADP -> 0.1 aATP + Pyruvate + 0.9 ATP in the plastid. PEPDEPHOS-RXN:Pyruvate kinase (EC 2.7.1.40), no gene assigned.
- 0.1 H+ + 0.1 aATP + 3-Phosphoglycerate + 0.9 ATP <-> 1,3-Bisphospho-D-glycerate + 0.2 aADP + 0.8 ADP in the plastid. PHOSGLYPHOS-RXN:Phosphoglycerate kinase (EC 2.7.2.3), no gene assigned.
- NAD + Glyceraldehyde3-phosphate + Pi <-> 1,3-Bisphospho-D-glycerate + NADH + H+ in the plastid. GAPOXNPHOSPHN-RXN:Glyceraldehyde 3-phosphate dehydrogenase (phosphorylating) (EC 1.2.1.12), no gene assigned.
- 0.1 aATP + FRUCTOSE-6P + 0.9 ATP -> 0.9 H+ + FRUCTOSE-16-DIPHOSPHATE + 0.8 ADP + 0.2 aADP in the plastid. 6PFRUCTPHOS-RXN:NIL (EC 2.7.1.11), no gene assigned.
- FRUCTOSE-16-DIPHOSPHATE <-> DIHYDROXY-ACETONE-PHOSPHATE + Glyceraldehyde3-phosphate in the plastid. F16ALDOLASE-RXN:Fructose-bisphosphate aldolase (EC 4.1.2.13), no gene assigned.
- Glyceraldehyde3-phosphate <-> DIHYDROXY-ACETONE-PHOSPHATE in the plastid. TRIOSEPISOMERIZATION-RXN:Triosephosphate isomerase (EC 5.3.1.1), no gene assigned.
- FRUCTOSE-6P + 0.65 PPi + 0.35 aPPI <-> 0.3 aPi + 1.05 H+ + FRUCTOSE-16-DIPHOSPHATE + 0.7 Pi in the cytoplasm. 2.7.1.90-RXN:Diphosphate--fructose-6-phosphate 1-phosphotransferase, no gene assigned.
- FRUCTOSE-16-DIPHOSPHATE <-> Glyceraldehyde3-phosphate + DIHYDROXY-ACETONE-PHOSPHATE in the cytoplasm. F16ALDOLASE-RXN:Fructose-bisphosphate aldolase (EC 4.1.2.13), no gene assigned.
- Glyceraldehyde3-phosphate <-> DIHYDROXY-ACETONE-PHOSPHATE in the cytoplasm. TRIOSEPISOMERIZATION-RXN:Triosephosphate isomerase (EC 5.3.1.1), no gene assigned.
- Glyceraldehyde3-phosphate + 0.3 aPi + 0.7 Pi + NAD <-> 1.3 H+ + 1,3-Bisphospho-D-glycerate + NADH in the cytoplasm. GAPOXNPHOSPHN-RXN:Glyceraldehyde 3-phosphate dehydrogenase (phosphorylating) (EC 1.2.1.12), no gene assigned.
- 0.65 ATP + 0.35 aATP + 0.15 H+ + 3-Phosphoglycerate <-> 1,3-Bisphospho-D-glycerate + 0.5 ADP + 0.5 aADP in the cytoplasm. PHOSGLYPHOS-RXN:Phosphoglycerate kinase (EC 2.7.2.3), no gene assigned.
- 0.85 H+ + 0.5 ADP + 0.5 aADP + PHOSPHO-ENOL-PYRUVATE -> 0.35 aATP + Pyruvate + 0.65 ATP in the cytoplasm. PEPDEPHOS-RXN:Pyruvate kinase (EC 2.7.1.40), no gene assigned.
- 0.35 aATP + FRUCTOSE-6P + 0.65 ATP -> 0.85 H+ + FRUCTOSE-16-DIPHOSPHATE + 0.5 ADP + 0.5 aADP in the cytoplasm. 6PFRUCTPHOS-RXN:NIL (EC 2.7.1.11), no gene assigned.
- Glyceraldehyde3-phosphate + NADP + H2O -> NADPH + 2 H+ + 3-Phosphoglycerate in the cytoplasm. 1.2.1.9-RXN:Glyceraldehyde-3-phosphate dehydrogenase (NADP+), no gene assigned.
- 3-Phosphoglycerate <-> 2-PG in the cytoplasm. 3PGAREARR-RXN:Phosphoglycerate mutase (EC 5.4.2.1), no gene assigned.
- 2-PG <-> H2O + PHOSPHO-ENOL-PYRUVATE in the cytoplasm. 2PGADEHYDRAT-RXN:Phosphopyruvate hydratase (EC 4.2.1.11), no gene assigned.

Subsystem: glycolysisIV(plantcytosol)